One subsystem of Paenibacillus_polymyxa_IIF5SW_B3 (RamanLab/Metabolic-Modelling-of-the-ISS-Microbiome), a genome-scale metabolic model of Paenibacillus polymyxa: 20 reactions and 40 genes.
The model file names no subsystems; reactions are grouped by the subsystem or pathway that their identifiers have in BiGG, VMH, KEGG or MetaCyc, so a group may be only a fragment of its pathway.

reaction | equation | compartment | EC | gene rule | PMID
Salicin 6-phosphate glucohydrolase | H2O + Salicin-6P => beta-D-Glucose 6-phosphate + Saligenin | cytosol | 3.2.1.86 | HUN97_16090 and HUN97_22620 and HUN97_19485 and HUN97_09305 and HUN97_17580 and HUN97_17465 and HUN97_02415 and HUN97_18650 and HUN97_08770 | -
beta-D-Glucose 6-phosphate ketol-isomerase | beta-D-Glucose 6-phosphate <=> D-fructose-6-phosphate | cytosol | 5.3.1.9 | HUN97_04065 | -
D-glucose-6-phosphate aldose-ketose-isomerase | D-glucose-6-phosphate <=> D-fructose-6-phosphate | cytosol | 5.3.1.9 | HUN97_04065 | -
ATP:beta-D-glucose 6-phosphotransferase | ATP + beta-D-Glucose <=> ADP + H+ + beta-D-Glucose 6-phosphate | cytosol | 2.7.1.1, 2.7.1.2 | HUN97_20760 | -
alpha-D-Glucose 6-phosphate ketol-isomerase | D-glucose-6-phosphate <=> beta-D-Glucose 6-phosphate | cytosol | 5.1.3.15, 5.3.1.9 | HUN97_04065 | -
D-Glyceraldehyde-3-phosphate:NAD+ oxidoreductase(phosphorylating) | NAD + Phosphate + Glyceraldehyde3-phosphate <=> NADH + H+ + 1,3-Bisphospho-D-glycerate | cytosol | 1.2.1.12, 1.2.1.59 | HUN97_20710 | -
ATP:3-phospho-D-glycerate 1-phosphotransferase | ATP + 3-Phosphoglycerate <=> ADP + 1,3-Bisphospho-D-glycerate | cytosol | 2.7.2.3 | HUN97_20705 | -
(S)-Lactate:NAD+ oxidoreductase | NAD + L-Lactate <=> NADH + Pyruvate + H+ | cytosol | 1.1.1.27 | HUN97_13640 and HUN97_23675 | -
ATP:pyruvate 2-O-phosphotransferase | ATP + Pyruvate <=> ADP + Phosphoenolpyruvate + H+ | cytosol | 2.7.1.40 | HUN97_20225 and HUN97_02650 | -
2-phospho-D-glycerate hydro-lyase (phosphoenolpyruvate-forming) | 2-Phospho-D-glycerate <=> H2O + Phosphoenolpyruvate | cytosol | 4.2.1.11 | HUN97_20690 | -
pyruvate:thiamin diphosphate acetaldehydetransferase (decarboxylating) | Pyruvate + TPP + H+ => CO2 + 2-Hydroxyethyl-ThPP | cytosol | 2.2.1.6, 4.1.1.1, 1.2.4.1 | (HUN97_03540 and HUN97_03545) or HUN97_00400 or (HUN97_13300 and HUN97_13295) | -
2-(alpha-Hydroxyethyl)thiamine diphosphate:lipoamide | Lipoamide + 2-Hydroxyethyl-ThPP <=> TPP + S-Acetyldihydrolipoamide | cytosol | 1.2.4.1 | HUN97_13300 and HUN97_13295 | -
acetyl-CoA:enzyme N6-(dihydrolipoyl)lysine S-acetyltransferase | Acetyl-CoA + Dihydrolipoamide <=> CoA + S-Acetyldihydrolipoamide | cytosol | 2.3.1.12 | HUN97_13305 | -
D-glyceraldehyde-3-phosphate aldose-ketose-isomerase | Glyceraldehyde3-phosphate <=> Glycerone-phosphate | cytosol | 5.3.1.1 | HUN97_20700 | -
glycogen synthase (ADPGlc) | ADPglucose + glycogen(n-1) <=> ADP + Glycogen | cytosol | 2.4.1.21 | HUN97_13380 | -
Arbutin 6-phosphate glucohydrolase | H2O + Arbutin-6P => Quinol + beta-D-Glucose 6-phosphate | cytosol | 3.2.1.86 | HUN97_22620 and HUN97_16090 and HUN97_19485 and HUN97_09305 and HUN97_17580 and HUN97_17465 and HUN97_02415 and HUN97_18650 and HUN97_08770 | -
2-Phospho-D-glycerate 2,3-phosphomutase | 2-Phospho-D-glycerate <=> 3-Phosphoglycerate | cytosol | 5.4.2.11, 5.4.2.12, 5.4.2.1 | (HUN97_04005 and HUN97_15820) or HUN97_20695 | -
Ethanol:NAD+ oxidoreductase | NAD + Ethanol <=> NADH + H+ + Acetaldehyde | cytosol | 1.1.1.1, 1.1.1.71 | HUN97_23840 and HUN97_11220 and HUN97_20545 and HUN97_20265 and HUN97_11095 and HUN97_01480 and HUN97_14050 and HUN97_06935 | -
Acetaldehyde:NAD+ oxidoreductase | H2O + NAD + Acetaldehyde => NADH + Acetate + 2 H+ | cytosol | 1.2.1.5, 1.2.1.3 | HUN97_08305 and HUN97_06320 and HUN97_21985 | -
6-phospho-beta-glucosidase | H2O + Salicin-6P => D-glucose-6-phosphate + Saligenin | cytosol | - | HUN97_16090 and HUN97_22620 and HUN97_19485 and HUN97_09305 and HUN97_17580 and HUN97_17465 and HUN97_02415 and HUN97_18650 and HUN97_08770 | -

Subsystem: Glycolysis / Gluconeogenesis